One subsystem of SRR9219937.asm1 (Gibbons-Lab/2021_microbiome_course_data), a genome-scale metabolic model of an organism or community that the file does not name: 11 reactions and 9 genes.
The model file names no subsystems; reactions are grouped by the subsystem or pathway that their identifiers have in BiGG, VMH, KEGG or MetaCyc, so a group may be only a fragment of its pathway.

- H2O + Salicin 6-phosphate ⇌ 2-(Hydroxymethyl)phenol + Beta D glucose 6 phosphate in the cytosol. Salicin 6-phosphate glucohydrolase, encoded by k141_194_38.
- Acetyl phosphate + H2O → Acetate + H+ + Phosphate in the cytosol. Acylphosphatase (2), encoded by k141_38_151.
- Acetate + ATP + CoA → Acetyl-CoA + AMP + Diphosphate in the cytosol. Acetyl-CoA synthetase, encoded by k141_216_54.
- Isocitrate + NADP+ ⇌ H+ + NADPH + Oxalosuccinate in the cytosol. Isocitrate:NADP+ oxidoreductase (decarboxylating), encoded by k141_84_5.
- H+ + Oxalosuccinate → 2-Oxoglutarate + CO2 in the cytosol. Oxalosuccinate carboxy-lyase (2-oxoglutarate-forming), encoded by k141_84_5.
- L-Lactate + Menaquinone 7 → Menaquinol 7 + Pyruvate in the cytosol. Lactate-quinone oxidoreductase, encoded by k141_118_111.
- H2O + Menaquinone 7 + Pyruvate → Acetate + CO2 + Menaquinol 7 in the cytosol. Pyruvate:menaquinone oxidoreductase, encoded by k141_38_55.
- L-Malate + Menaquinone 7 → Menaquinol 7 + Oxaloacetate in the cytosol. Malate dehydrogenase (menaquinone 7 as acceptor), encoded by k141_118_111.
- ATP + Sedoheptulose 7-phosphate → ADP + Sedoheptulose 1,7-bisphosphate + H+ in the cytosol. Phosphofructokinase (s7p), encoded by k141_1_66.
- Glyceraldehyde 3-phosphate + NAD+ + Phosphate → 3-Phospho-D-glyceroyl phosphate + NADH + H+ in the cytosol. Glyceraldehyde-3-phosphate dehydrogenase, encoded by k141_220_9.
- 3-Phospho-D-glyceroyl phosphate + NADPH + H+ → Glyceraldehyde 3-phosphate + NADP+ + Phosphate in the cytosol. Glyceraldehyde-3-phosphate dehydrogenase (NADP), encoded by k141_194_65.

Genes: k141_194_38, k141_216_54, k141_38_151, k141_220_9, k141_194_65, k141_84_5, k141_118_111, k141_1_66, k141_38_55

Subsystem: Energy Production and Conversion